EMBL GEMs Fusobacterium mortiferum ATCC 9817: Central Metabolism
Organism: Fusobacterium mortiferum ATCC 9817
4 reactions and 5 genes.
The model file names no subsystems; reactions are grouped by the subsystem or pathway that their identifiers have in BiGG, VMH, KEGG or MetaCyc, so a group may be only a fragment of its pathway.

1. Inositol 2-dehydrogenase, EC 1.1.1.18
   Myo-Inositol + NAD+ → H+ + NADH + 2-Inosose  (cytosol)
   Genes: C4N19_RS10240 [WP_005885245_1]

2. 2-ketoglutarate ferredoxin oxidoreductase
   2-Oxoglutarate + CoA + Ferredoxin (oxidized form 4:2) → CO2 + H+ + Succinyl-CoA + Ferredoxin (reduced form 4:2)  (cytosol)

3. 3-oxoacid CoA-transferase (Succinyl-CoA: acetoacetate), EC 2.8.3.5
   Acetoacetate + Succinyl-CoA → Acetoacetyl-CoA + Succinate  (cytosol)
   Genes: C4N19_RS04125 [WP_005883411_1] or C4N19_RS04925 [WP_005883699_1] or (C4N19_RS04925 [WP_005883699_1] and C4N19_RS06735 [WP_005884328_1])

4. Pyruvate,phosphate dikinase., EC 2.7.9.1
   ATP + Phosphate + Pyruvate → AMP + H+ + Phosphoenolpyruvate + Diphosphate  (cytosol)
   Genes: ppdK [WP_005885029_1]

Genes: C4N19_RS10240, C4N19_RS04125, C4N19_RS04925, C4N19_RS06735, ppdK